iCTH667 (maranasgroup/iCTH669): Amino Acid Metabolism
Organism: an organism or community that the file does not name
4 reactions and 6 genes.
The model file names no subsystems; reactions are grouped by the subsystem or pathway that their identifiers have in BiGG, VMH, KEGG or MetaCyc, so a group may be only a fragment of its pathway.

1. LL-diaminopimelate aminotransferase, EC 2.6.1.83
   LL 2 6 Diaminopimelate c + 2 Oxoglutarate c ⇌ L Glutamate c + H2O_c + H plus c + tetrahydrodipicolinate_c  (cytosol)
   Genes: CLO1313_RS03360_CDS_1

2. Ornithine transacetylase, EC 2.3.1.35
   N Acetylornithine c + L Glutamate c ⇌ N Acetyl L glutamate c + Ornithine_c  (cytosol)
   Genes: CLO1313_RS10900_CDS_1

3. 3-methylmalate hydratase, EC 4.2.1.35
   Citraconate_c + H2O_c ⇌ D erythro 3 Methylmalate c  (cytosol)
   Genes: CLO1313_RS14655_CDS_1 or CLO1313_RS14650_CDS_1

4. Citramalate synthase, EC 2.3.1.182
   Acetyl CoA c + H2O_c + Pyruvate_c → Citramalate_c + CoA_c + H plus c  (cytosol)
   Genes: CLO1313_RS04395_CDS_1 or CLO1313_RS00545_CDS_1

Genes: CLO1313_RS10900_CDS_1, CLO1313_RS14655_CDS_1, CLO1313_RS14650_CDS_1, CLO1313_RS04395_CDS_1, CLO1313_RS00545_CDS_1, CLO1313_RS03360_CDS_1